Reactions with no subsystem in Anaerobutyricum hallii (metagenomic species pangenome msp_0050) (part 2 of 3)
Subsystem of Gut microbiome atlas model msp_0050, a genome-scale metabolic model of Anaerobutyricum hallii (metagenomic species pangenome msp_0050). It holds 588 reactions.

191. Phosphatidylglycerol synthase (n-C16:0) (rxn09111), EC 2.7.8.5
   Glycerol-3-phosphate + CDP-1,2-dihexadecanoylglycerol => CMP + Phosphatidylglycerophosphate dihexadecanoyl  (cytosol)

192. phosphatidylglycerol phosphate phosphatase (n-C16:0) (rxn09104), EC 3.1.3.27
   H2O + Phosphatidylglycerophosphate dihexadecanoyl => Phosphate + H+ + Phosphatidylglycerol dihexadecanoyl  (cytosol)

193. Phosphatidylserine syntase (n-C16:0) (rxn09208), EC 2.7.8.8
   L-Serine + CDP-1,2-dihexadecanoylglycerol => CMP + H+ + phosphatidylserine dihexadecanoyl  (cytosol)

194. Phosphatidylserine decarboxylase (n-C16:0) (rxn09200), EC 4.1.1.65
   2 H+ + phosphatidylserine dihexadecanoyl <=> CO2 + phosphatidylethanolamine dihexadecanoyl  (cytosol)

195. CDP-diacylglycerol synthetase (n-C16:1) (rxn08310), EC 2.7.7.41
   CTP + 1,2-dihexadec-9-enoyl-sn-glycerol 3-phosphate <=> PPi + CDP-1,2-dihexadec-9-enoylglycerol  (cytosol)

196. Phosphatidylglycerol synthase (n-C16:1) (rxn09112), EC 2.7.8.5
   Glycerol-3-phosphate + CDP-1,2-dihexadec-9-enoylglycerol <=> CMP + Phosphatidylglycerophosphate dihexadec-9-enoyl  (cytosol)

197. phosphatidylglycerol phosphate phosphatase (n-C16:1) (rxn09105), EC 3.1.3.27
   H2O + Phosphatidylglycerophosphate dihexadec-9-enoyl => Phosphate + H+ + Phosphatidylglycerol dihexadec-9-enoyl  (cytosol)

198. cyclopropane fatty acid synthase (Phosphatidylglycerol, n-C16:0) (rxn08207), EC 2.1.1.79
   2 S-Adenosyl-L-methionine + Phosphatidylglycerol dihexadec-9-enoyl => 2 S-Adenosyl-homocysteine + 2 H+ + cyclopropane phosphatidylglycerol dihexadec-9,10-cyclo-anoyl  (cytosol)

199. Phosphatidylserine syntase (n-C16:1) (rxn09209), EC 2.7.8.8
   L-Serine + CDP-1,2-dihexadec-9-enoylglycerol => CMP + H+ + phosphatidylserine dihexadec-9-enoyl  (cytosol)

200. Phosphatidylserine decarboxylase (n-C16:1) (rxn09201), EC 4.1.1.65
   2 H+ + phosphatidylserine dihexadec-9-enoyl <=> CO2 + phosphatidylethanolamine dihexadec-9enoyl  (cytosol)

201. cyclopropane fatty acid synthase (Phosphatidylethanolamine, n-C16:0) (rxn08206), EC 2.1.1.79
   2 S-Adenosyl-L-methionine + phosphatidylethanolamine dihexadec-9enoyl => 2 S-Adenosyl-homocysteine + 3 H+ + cyclopropane phosphatidylethanolamine dihexadec-9,10-cyclo-anoyl  (cytosol)

202. CDP-diacylglycerol synthetase (n-C18:1) (rxn08312), EC 2.7.7.41
   CTP + 1,2-dioctadec-11-enoyl-sn-glycerol 3-phosphate <=> PPi + CDP-1,2-dioctadec-11-enoylglycerol  (cytosol)

203. Phosphatidylglycerol synthase (n-C18:1) (rxn09114), EC 2.7.8.5
   Glycerol-3-phosphate + CDP-1,2-dioctadec-11-enoylglycerol <=> CMP + Phosphatidylglycerophosphate dioctadec-11-enoyl  (cytosol)

204. phosphatidylglycerol phosphate phosphatase (n-C18:1) (rxn09107), EC 3.1.3.27
   H2O + Phosphatidylglycerophosphate dioctadec-11-enoyl => Phosphate + H+ + Phosphatidylglycerol dioctadec-11-enoyl  (cytosol)

205. cyclopropane fatty acid synthase (Phosphatidylglycerol, n-C18:0) (rxn08209), EC 2.1.1.79
   2 S-Adenosyl-L-methionine + Phosphatidylglycerol dioctadec-11-enoyl => 2 S-Adenosyl-homocysteine + 2 H+ + cyclopropane phosphatidylglycerol dioctadec-11,12-cyclo-anoyl  (cytosol)

206. Phosphatidylserine syntase (n-C18:1) (rxn09211), EC 2.7.8.8
   L-Serine + CDP-1,2-dioctadec-11-enoylglycerol => CMP + H+ + phosphatidylserine dioctadec-11-enoyl  (cytosol)

207. Phosphatidylserine decarboxylase (n-C18:1) (rxn09203), EC 4.1.1.65
   2 H+ + phosphatidylserine dioctadec-11-enoyl <=> CO2 + phosphatidylethanolamine dioctadec-11-enoyl  (cytosol)

208. cyclopropane fatty acid synthase (Phosphatidylethanolamine, n-C18:0) (rxn08208), EC 2.1.1.79
   2 S-Adenosyl-L-methionine + phosphatidylethanolamine dioctadec-11-enoyl => 2 S-Adenosyl-homocysteine + 3 H+ + cyclopropane phosphatidylethanolamine dioctadec-11,12-cyclo-anoyl  (cytosol)

209. ribonucleoside-triphosphate reductase (CTP) (flavodoxin) (rxn09237)
   CTP + flavodoxin (reduced) <=> H2O + dCTP + flavodoxin (oxidized)  (cytosol)

210. flavodoxin reductase (NADPH) (rxn08519), EC 1.18.1.2
   NADPH + H+ + flavodoxin (oxidized) <=> NADP + flavodoxin (reduced)  (cytosol)

211. ribonucleoside-triphosphate reductase (ATP) (flavodoxin) (rxn09235)
   ATP + flavodoxin (reduced) <=> H2O + dATP + flavodoxin (oxidized)  (cytosol)

212. rxn90003, EC 2.7.2.3
   H+ + dATP + 3-Phosphoglycerate <=> dADP + 1,3-Bisphospho-D-glycerate  (cytosol)

213. 3-Phospho-D-glyceroyl phosphate phosphohydrolase (rxn01103), EC 3.6.1.7
   H2O + 1,3-Bisphospho-D-glycerate => Phosphate + 2 H+ + 3-Phosphoglycerate  (cytosol)

214. rxn90002, EC 2.7.2.3
   H+ + 3-Phosphoglycerate + dGTP <=> 1,3-Bisphospho-D-glycerate + dGDP  (cytosol)

215. phosphopantothenate-cysteine ligase (rxn10003), EC 6.3.2.5
   CTP + L-Cysteine + 4-phosphopantothenate => Phosphate + H+ + CDP + (R)-4'-Phosphopantothenoyl-L-cysteine  (cytosol)

216. Acetamide amidohydrolase (rxn00231), EC 3.5.1.4
   H2O + Acetamide => NH3 + Acetate  (cytosol)

217. D-Mannitol-1-phosphate:NAD+ 5-oxidoreductase (rxn00546), EC 1.1.1.17
   NAD + D-mannitol-1-phosphate <=> NADH + H+ + D-fructose-6-phosphate  (cytosol)

218. Pyrophosphate:D-fructose-6-phosphate 1-phosphotransferase (rxn00551), EC 2.7.1.90
   PPi + D-fructose-6-phosphate => Phosphate + H+ + D-fructose-1,6-bisphosphate  (cytosol)

219. D-Glucose-6-phosphate ketol-isomerase (rxn00558), EC 5.3.1.9
   D-glucose-6-phosphate <=> D-fructose-6-phosphate  (cytosol)

220. D-Mannose-6-phosphate ketol-isomerase (rxn00559), EC 5.3.1.8
   D-mannose-6-phosphate <=> D-fructose-6-phosphate  (cytosol)

221. ATP:D-fructose 6-phosphotransferase (rxn00547), EC 2.7.1.1, 2.7.1.4
   ATP + D-Fructose => ADP + D-fructose-6-phosphate  (cytosol)

222. trans-1,2-dihydrobenzene-1,2-diol:NADP+ oxidoreductase (rxn00585), EC 1.3.1.20
   NADP + trans-1,2-Dihydrobenzene-1,2-diol => NADPH + H+ + Catechol  (cytosol)

223. Glycerophosphodiester glycerophosphohydrolase (rxn00622), EC 3.1.4.46
   H2O + Glycerophosphodiester => Alcohol + Glycerol-3-phosphate  (cytosol)

224. glycerol-3-phosphate acyltransferase (C12:0) (rxn08546), EC 2.3.1.15
   Glycerol-3-phosphate + Dodecanoyl-ACP => ACP + 1-dodecanoyl-sn-glycerol 3-phosphate  (cytosol)

225. tetradecanoyl-ACP:[acyl-carrier-protein] transferase (rxn05457), EC 2.3.1.1
   CoA + Myristoyl-ACP <=> Myristoyl-CoA + ACP  (cytosol)

226. myristoyl-glycerol-3-phosphate O-acyltransferase (rxn10203), EC 2.3.1.15
   Glycerol-3-phosphate + Myristoyl-CoA => CoA + 1-tetradecanoyl-sn-glycerol 3-phosphate  (cytosol)

227. 1-tetradecanoyl-sn-glycerol 3-phosphate O-acyltransferase (n-C14:0) (rxn08084), EC 2.3.1.51
   Myristoyl-ACP + 1-tetradecanoyl-sn-glycerol 3-phosphate => ACP + 1,2-ditetradecanoyl-sn-glycerol 3-phosphate  (cytosol)

228. 1-tetradec-7-enoyl-sn-glycerol 3-phosphate O-acyltransferase (n-C14:1) (rxn08085), EC 2.3.1.51
   Tetradecenoyl-ACP + 1-tetradec-7-enoyl-sn-glycerol 3-phosphate <=> ACP + 1,2-ditetradec-7-enoyl-sn-glycerol 3-phosphate  (cytosol)

229. 1-octadec-7-enoyl-sn-glycerol 3-phosphate O-acyltransferase (n-C18:1) (rxn08089), EC 2.3.1.51
   Octadecenoyl-ACP + 1-octadec-11-enoyl-sn-glycerol 3-phosphate <=> ACP + 1,2-dioctadec-11-enoyl-sn-glycerol 3-phosphate  (cytosol)

230. glycerol-3-phosphate acyltransferase (C14:1) (rxn08548), EC 2.3.1.15
   Glycerol-3-phosphate + Tetradecenoyl-ACP <=> ACP + 1-tetradec-7-enoyl-sn-glycerol 3-phosphate  (cytosol)

231. glycerol-3-phosphate acyltransferase (C18:1) (rxn08552), EC 2.3.1.15
   Glycerol-3-phosphate + Octadecenoyl-ACP <=> ACP + 1-octadec-11-enoyl-sn-glycerol 3-phosphate  (cytosol)

232. b-ketoacyl synthetase (Iso-C13:0) (rxn13666), EC 2.3.1.41
   6 NADPH + 9 H+ + 3 Malonyl-acyl-carrierprotein- + Iso-C7:0 ACP <=> 3 H2O + 6 NADP + 3 CO2 + 3 ACP + Iso-C13:0 ACP  (cytosol)

233. b-ketoacyl synthetase (Iso-C14:0) (rxn13667), EC 2.3.1.41
   8 NADPH + 12 H+ + 4 Malonyl-acyl-carrierprotein- + Iso-C6:0 ACP <=> 4 H2O + 8 NADP + 4 CO2 + 4 ACP + Iso-C14:0 ACP  (cytosol)

234. b-ketoacyl synthetase (Iso-C15:0) (rxn13668), EC 2.3.1.41
   8 NADPH + 12 H+ + 4 Malonyl-acyl-carrierprotein- + Iso-C7:0 ACP <=> 4 H2O + 8 NADP + 4 CO2 + 4 ACP + iso-C15:0 ACP  (cytosol)

235. b-ketoacyl synthetase (C15:0) (rxn13669), EC 2.3.1.41
   10 NADPH + 15 H+ + 5 Malonyl-acyl-carrierprotein- + Fatty Acid (n-C5:0 ACP) <=> 5 H2O + 10 NADP + 5 CO2 + 5 ACP + pentadecanoyl-ACP (n-C15:0ACP)  (cytosol)

236. b-ketoacyl synthetase (Iso-C16:0) (rxn13671), EC 2.3.1.41
   10 NADPH + 15 H+ + 5 Malonyl-acyl-carrierprotein- + Iso-C6:0 ACP <=> 5 H2O + 10 NADP + 5 CO2 + 5 ACP + Iso-C16:0 ACP  (cytosol)

237. b-ketoacyl synthetase (Iso-C17:0) (rxn13672), EC 2.3.1.41
   10 NADPH + 15 H+ + 5 Malonyl-acyl-carrierprotein- + Iso-C7:0 ACP <=> 5 H2O + 10 NADP + 5 CO2 + 5 ACP + Iso-C17:0 ACP  (cytosol)

238. b-ketoacyl synthetase (C17:0) (rxn13673), EC 2.3.1.41
   12 NADPH + 18 H+ + 6 Malonyl-acyl-carrierprotein- + Fatty Acid (n-C5:0 ACP) <=> 6 H2O + 12 NADP + 6 CO2 + 6 ACP + heptadecanoyl-ACP (n-C17:0ACP)  (cytosol)

239. Lysophospholipase L1 (2-acylglycerophosphotidate, n-C18:1) (periplasm) (rxn08802), EC 3.1.1.5
   H2O + 1-octadec-11-enoyl-sn-glycerol 3-phosphate => H+ + Glycerol-3-phosphate + octadecenoate  (cytosol)

240. glycerol-3-phosphate acyltransferase (C14:0) (rxn08547), EC 2.3.1.15
   Glycerol-3-phosphate + Myristoyl-ACP => ACP + 1-tetradecanoyl-sn-glycerol 3-phosphate  (cytosol)

241. Lysophospholipase L1 (2-acylglycerophosphotidate, n-C14:0) (periplasm) (rxn08797), EC 3.1.1.5
   H2O + 1-tetradecanoyl-sn-glycerol 3-phosphate => H+ + Glycerol-3-phosphate + Myristic acid  (cytosol)

242. glycerol-3-phosphate acyltransferase (C16:0) (rxn08549), EC 2.3.1.15
   Glycerol-3-phosphate + Palmitoyl-ACP => ACP + 1-hexadecanoyl-sn-glycerol 3-phosphate  (cytosol)

243. 1-hexadecanoyl-sn-glycerol 3-phosphate O-acyltransferase (n-C16:0) (rxn08086), EC 2.3.1.51
   Palmitoyl-ACP + 1-hexadecanoyl-sn-glycerol 3-phosphate => ACP + 1,2-dihexadecanoyl-sn-glycerol 3-phosphate  (cytosol)

244. Phosphatidate phosphatase (n-C16:0) (rxn09065), EC 3.1.3.4
   H2O + 1,2-dihexadecanoyl-sn-glycerol 3-phosphate => Phosphate + H+ + 1,2-Diacyl-sn-glycerol dihexadecanoyl  (cytosol)

245. diacylglycerol kinase (n-C16:0) (rxn08297), EC 2.7.1.107
   ATP + 1,2-Diacyl-sn-glycerol dihexadecanoyl => ADP + 1,2-dihexadecanoyl-sn-glycerol 3-phosphate  (cytosol)

246. Lysophospholipase L1 (2-acylglycerophosphotidate, n-C16:0) (periplasm) (rxn08799), EC 3.1.1.5
   H2O + 1-hexadecanoyl-sn-glycerol 3-phosphate => H+ + Glycerol-3-phosphate + Palmitate  (cytosol)

247. glycerol-3-phosphate acyltransferase (C16:1) (rxn08550), EC 2.3.1.15
   Glycerol-3-phosphate + Hexadecenoyl-ACP => ACP + 1-hexadec-9-enoyl-sn-glycerol 3-phosphate  (cytosol)

248. 1-hexadec-7-enoyl-sn-glycerol 3-phosphate O-acyltransferase (n-C16:1) (rxn08087), EC 2.3.1.51
   Hexadecenoyl-ACP + 1-hexadec-9-enoyl-sn-glycerol 3-phosphate => ACP + 1,2-dihexadec-9-enoyl-sn-glycerol 3-phosphate  (cytosol)

249. Phosphatidate phosphatase (n-C16:1) (rxn09066), EC 3.1.3.4
   H2O + 1,2-dihexadec-9-enoyl-sn-glycerol 3-phosphate => Phosphate + H+ + 1,2-Diacyl-sn-glycerol dihexadec-9-enoyl  (cytosol)

250. diacylglycerol kinase (n-C16:1) (rxn08298), EC 2.7.1.107
   ATP + 1,2-Diacyl-sn-glycerol dihexadec-9-enoyl => ADP + 1,2-dihexadec-9-enoyl-sn-glycerol 3-phosphate  (cytosol)

251. Lysophospholipase L1 (2-acylglycerophosphotidate, n-C16:1) (periplasm) (rxn08800), EC 3.1.1.5
   H2O + 1-hexadec-9-enoyl-sn-glycerol 3-phosphate => H+ + Glycerol-3-phosphate + hexadecenoate  (cytosol)

252. glycerol-3-phosphate acyltransferase (C18:0) (rxn08551), EC 2.3.1.15
   Glycerol-3-phosphate + Octadecanoyl-ACP => ACP + 1-octadecanoyl-sn-glycerol 3-phosphate  (cytosol)

253. 1-octadecanoyl-sn-glycerol 3-phosphate O-acyltransferase (n-C18:0) (rxn08088), EC 2.3.1.51
   Octadecanoyl-ACP + 1-octadecanoyl-sn-glycerol 3-phosphate => ACP + 1,2-dioctadecanoyl-sn-glycerol 3-phosphate  (cytosol)

254. Lysophospholipase L1 (2-acylglycerophosphotidate, n-C18:0) (periplasm) (rxn08801), EC 3.1.1.5
   H2O + 1-octadecanoyl-sn-glycerol 3-phosphate => H+ + Glycerol-3-phosphate + ocdca  (cytosol)

255. palmitoyl-glycerol-3-phosphate O-acyltransferase (rxn10202), EC 2.3.1.15
   Glycerol-3-phosphate + Palmitoyl-CoA => CoA + 1-hexadecanoyl-sn-glycerol 3-phosphate  (cytosol)

256. palmitoyl-1-acylglycerol-3-phosphate O-acyltransferase (rxn10211), EC 2.3.1.51
   Palmitoyl-CoA + 1-hexadecanoyl-sn-glycerol 3-phosphate => CoA + 1,2-dihexadecanoyl-sn-glycerol 3-phosphate  (cytosol)

257. myristoyl-1-acylglycerol-3-phosphate O-acyltransferase (rxn10212), EC 2.3.1.51
   Myristoyl-CoA + 1-tetradecanoyl-sn-glycerol 3-phosphate => CoA + 1,2-ditetradecanoyl-sn-glycerol 3-phosphate  (cytosol)

258. Phosphatidate phosphatase (n-C14:0) (rxn09063), EC 3.1.3.4
   H2O + 1,2-ditetradecanoyl-sn-glycerol 3-phosphate => Phosphate + H+ + 1,2-Diacyl-sn-glycerol ditetradecanoyl  (cytosol)

259. diacylglycerol kinase (n-C14:0) (rxn08295), EC 2.7.1.107
   ATP + 1,2-Diacyl-sn-glycerol ditetradecanoyl => ADP + 1,2-ditetradecanoyl-sn-glycerol 3-phosphate  (cytosol)

260. Lysophospholipase L1 (2-acylglycerophosphotidate, n-C14:1) (periplasm) (rxn08798), EC 3.1.1.5
   H2O + 1-tetradec-7-enoyl-sn-glycerol 3-phosphate => H+ + Glycerol-3-phosphate + tetradecenoate  (cytosol)

261. fatty-acid-CoA ligase (tetradecenoate transport via vectoral Co-A coupling) (rxn08451), EC 6.2.1.3
   ATP + CoA + H+ + tetradecenoate => PPi + AMP + Tetradecenoyl-CoA  (cytosol)

262. Phosphatidate phosphatase (n-C18:1) (rxn09068), EC 3.1.3.4
   H2O + 1,2-dioctadec-11-enoyl-sn-glycerol 3-phosphate => Phosphate + H+ + 1,2-Diacyl-sn-glycerol dioctadec-11-enoyl  (cytosol)

263. diacylglycerol kinase (n-C18:1) (rxn08300), EC 2.7.1.107
   ATP + 1,2-Diacyl-sn-glycerol dioctadec-11-enoyl => ADP + 1,2-dioctadec-11-enoyl-sn-glycerol 3-phosphate  (cytosol)

264. Phosphatidate phosphatase (n-C14:1) (rxn09064), EC 3.1.3.4
   H2O + 1,2-ditetradec-7-enoyl-sn-glycerol 3-phosphate => Phosphate + H+ + 1,2-Diacyl-sn-glycerol ditetradec-7-enoyl  (cytosol)

265. diacylglycerol kinase (n-C14:1) (rxn08296), EC 2.7.1.107
   ATP + 1,2-Diacyl-sn-glycerol ditetradec-7-enoyl => ADP + 1,2-ditetradec-7-enoyl-sn-glycerol 3-phosphate  (cytosol)

266. 1-tetradecanoyl-sn-glycerol 3-phosphate O-acyltransferase (n-C12:0) (rxn08083), EC 2.3.1.51
   Dodecanoyl-ACP + 1-dodecanoyl-sn-glycerol 3-phosphate => ACP + 1,2-didodecanoyl-sn-glycerol 3-phosphate  (cytosol)

267. Phosphatidate phosphatase (n-C12:0) (rxn09062), EC 3.1.3.4
   H2O + 1,2-didodecanoyl-sn-glycerol 3-phosphate => Phosphate + H+ + 1,2-Diacyl-sn-glycerol didodecanoyl  (cytosol)

268. diacylglycerol kinase (n-C12:0) (rxn08294), EC 2.7.1.107
   ATP + 1,2-Diacyl-sn-glycerol didodecanoyl => ADP + 1,2-didodecanoyl-sn-glycerol 3-phosphate  (cytosol)

269. Lysophospholipase L1 (2-acylglycerophosphotidate, n-C12:0) (periplasm) (rxn08796), EC 3.1.1.5
   H2O + 1-dodecanoyl-sn-glycerol 3-phosphate => H+ + Glycerol-3-phosphate + ddca  (cytosol)

270. fatty-acid-CoA ligase (dodecanoate transport via vectoral Co-A coupling) (rxn08449), EC 6.2.1.3
   ATP + CoA + H+ + ddca => PPi + AMP + Lauroyl-CoA  (cytosol)

271. Glycerone phosphate phosphohydrolase (alkaline optimum) (rxn00743), EC 3.1.3.1
   H2O + Glycerone-phosphate => Phosphate + H+ + Glycerone  (cytosol)

272. Dethiobiotin:sulfur sulfurtransferase (rxn00796), EC 2.8.1.6
   2 S + Dethiobiotin => BIOT + H2S  (cytosol)

273. Biotin:apo-[acetyl-CoA:carbondioxide ligase (ADP-forming)] ligase (rxn06726), EC 6.3.4.15
   ATP + H+ + BIOT + Apo-[acetyl-CoA carboxylase] => PPi + AMP + Holo-[acetyl-CoA carboxylase]  (cytosol)

274. D-Galactose:NAD+ 1-oxidoreductase (rxn00809), EC 1.1.1.21
   NADH + Dulcose => NAD + 3 H+ + Galactose  (cytosol)

275. aldose-1-epimerase (rxn08582), EC 5.1.3.3
   beta D-Galactose <=> Galactose  (cytosol)

276. D-Galactose:NADP+ 1-oxidoreductase (rxn00811), EC 1.1.1.21
   NADPH + Dulcose => NADP + 3 H+ + Galactose  (cytosol)

277. sn-Glycero-3-phospho-1-inositol glycerophosphohydrolase (rxn00889), EC 3.1.4.44, 3.1.4.46
   H2O + sn-glycero-3-Phospho-1-inositol => Glycerol-3-phosphate + L-Inositol  (cytosol)

278. 5-Methyltetrahyfrofolate:(acceptor) oxidoreductase (rxn00909), EC 1.5.1.20, 1.7.99.5
   5-10-Methylenetetrahydrofolate + FADH2 <=> FAD + 5-Methyltetrahydrofolate  (cytosol)

279. Phenol sulfate sulfohydrolase (rxn00925), EC 3.1.6.1
   H2O + Arylsulfate => Sulfate + H+ + Phenol  (cytosol)

280. Sulfate adenyltransferase (rxn09240), EC 2.7.7.4
   H2O + ATP + GTP + Sulfate => Phosphate + PPi + GDP + APS  (cytosol)

281. S-(5-deoxy-D-ribos-5-yl)-L-homocysteine homocysteine-lyase (rxn00955), EC 4.4.1.21
   H2O + S-Ribosylhomocysteine => D-Ribose + Homocysteine  (cytosol)

282. N-D-ribosylpurine ribohydrolase (rxn01683), EC 3.2.2.1
   H2O + Nebularine <=> D-Ribose + Purine  (cytosol)

283. Purine nucleoside:orthophosphate ribosyltransferase (rxn01684), EC 2.4.2.1
   Phosphate + H+ + Nebularine <=> Purine + Ribose 1-phosphate  (cytosol)

284. Pyrimidine-nucleoside:orthophosphate alpha-D-ribosyltransferase (rxn01650), EC 2.4.2.2
   Phosphate + N-D-Ribosylpyrimidine <=> Pyrimidine + Ribose 1-phosphate  (cytosol)

285. citrate hydro-lyase (rxn00973), EC 4.2.1.3
   Citrate <=> Isocitrate  (cytosol)

286. Carbamoyl-phosphate:putrescine carbamoyltransferase (rxn01020), EC 2.1.3.6
   Putrescine + Carbamoylphosphate => Phosphate + 2 H+ + N-Carbamoylputrescine  (cytosol)

287. ATP:cellobiose 6-phosphotransferase (rxn01049), EC 2.7.1.85
   ATP + CELB => ADP + cellobiose 6-phoshate  (cytosol)

288. 6-Phospho-beta-D-glucosyl-(1,4)-D-gluxose glucohydrolase (rxn00608), EC 3.2.1.86
   H2O + cellobiose 6-phoshate => D-Glucose + D-glucose-6-phosphate  (cytosol)

289. Amylomaltase (maltohexaose) (rxn08129), EC 2.4.1.25
   Maltose + Maltohexaose <=> D-Glucose + Maltoheptaose  (cytosol)

290. Glucokinase (rxn09502), EC 2.7.1.2
   ATP + D-Glucose => ADP + beta-D-Glucose 6-phosphate  (cytosol)

291. beta-glucosidase (methyl-alpha-D-glucoside) (rxn09978), EC 3.2.1.21
   H2O + alpha-Methyl-D-glucoside <=> D-Glucose + Methanol  (cytosol)

292. beta-glucosidase (rxn09979), EC 3.2.1.21
   H2O + beta-Methylglucoside <=> D-Glucose + Methanol  (cytosol)

293. Protein-L-glutamate-O4-methyl-ester acylhydrolase (rxn06196), EC 3.1.1.61
   H2O + Protein glutamate methyl ester <=> H+ + Methanol + Protein glutamate  (cytosol)

294. S-Adenosyl-L-methionine:protein-L-glutamate O-methyltransferase (rxn06195), EC 2.1.1.80
   S-Adenosyl-L-methionine + Protein glutamate => S-Adenosyl-homocysteine + Protein glutamate methyl ester  (cytosol)

295. Lactose 6-phosphate galactohydrolase (rxn01228), EC 3.2.1.23
   H2O + Lactose-6-phosphate => Phosphate + H+ + LACT  (cytosol)

296. Lactose galactohydrolase (rxn00816), EC 3.2.1.108, 3.2.1.23
   H2O + LACT => D-Glucose + Galactose  (cytosol)

297. butanoate:NAD+ delta2-oxidoreductase (rxn01237), EC 1.3.1.31
   NADH + H+ + 2-Butenoate => NAD + Butyrate  (cytosol)

298. Dihydrolipoamide:NAD+ oxidoreductase (rxn01241), EC 1.8.1.4
   NAD + Dihydrolipoamide <=> NADH + H+ + Lipoamide  (cytosol)

299. Isomaltose 6-alpha-D-glucanohydrolase (rxn01259), EC 3.2.1.10
   H2O + Brachiose => 2 D-Glucose  (cytosol)

300. N-Acyl-O-acetylneuraminate O-acetylesterase (rxn01321), EC 3.1.1.53
   H2O + N-Acetyl-O-acetylneuraminate => Acetate + H+ + Neu5Ac  (cytosol)

301. Pyrimidine-5'-nucleotide phosphoribo(deoxyribo)hydrolase (rxn01562), EC 3.2.2.10
   H2O + Pyrimidine 5'-nucleotide => 3 H+ + ribose-5-phosphate + Pyrimidine  (cytosol)

302. Allantoin amidohydrolase (rxn01748), EC 3.5.2.5
   H2O + Allantoin => H+ + Allantoate  (cytosol)

303. Lactaldehyde:NAD+ 1-oxidoreductase (rxn01835), EC 1.1.1.21
   NADH + H+ + 2-Oxopropanal => NAD + Lactaldehyde  (cytosol)

304. Propane-1,2-diol:NAD+ 1-oxidoreductase (rxn01879), EC 1.1.1.21
   NADPH + H+ + Lactaldehyde => NADP + 1,2-Propanediol  (cytosol)

305. 5alpha-cholestan-3-one:NADP+ delta7-oxidoreductase (rxn01901), EC 1.3.1.22
   NADPH + H+ + Cholestenone => NADP + 5alpha-Cholestan-3-one  (cytosol)

306. 2-Acyl-sn-glycero-3-phosphocholine acylhydrolase (rxn01982), EC 3.1.1.5
   H2O + 3-Lysolecithin => Carboxylic acid + H+ + Glycerophosphocholine  (cytosol)

307. (R)-10-Hydroxystearate 10-hydro-lyase (rxn02023), EC 4.2.1.53
   H2O + Oleate => (R)-10-Hydroxystearate  (cytosol)

308. D-O-Phosphoserine phosphohydrolase (rxn02046), EC 3.1.3.3
   H2O + D-O-Phosphoserine => Phosphate + H+ + D-Serine  (cytosol)

309. dTDPglucose 4-epimerase (rxn02138), EC 5.1.3.2
   dTDPglucose <=> dTDP-galactose  (cytosol)

310. 2-Acetolactate methylmutase (rxn02187), EC 5.4.99.3, 1.1.1.86
   2-Oxo-3-hydroxyisovalerate => ALCTT  (cytosol)

311. 3'-Ribonucleotide phosphohydrolase (rxn02195), EC 3.1.3.6
   H2O + 3'-Ribonucleotide => Phosphate + H+ + Ribonucleoside  (cytosol)

312. 1-Palmitoylglycerol-3-phosphate:NADP+ oxidoreductase (rxn02410), EC 1.1.1.101
   NADPH + H+ + Palmitoylglycerone phosphate => NADP + 1-Palmitoylglycerol 3-phosphate  (cytosol)

313. Nucleoside-2',3'-cyclic-phosphate 3'-nucleotidohydrolase (rxn02454), EC 3.1.4.16
   H2O + 2',3'-Cyclic nucleotide => Nucleoside 3'-phosphate  (cytosol)

314. Galactosylglycerol galactohydrolase (rxn02581), EC 3.2.1.23
   H2O + Galactosylglycerol => Glycerol + Galactose  (cytosol)

315. Glycerol hydro-lyase (rxn00769), EC 4.2.1.30
   Glycerol => H2O + Lactaldehyde  (cytosol)

316. (S,S)-Butane-2,3-diol:NAD+ oxidoreductase (rxn02632), EC 1.1.1.76
   NAD + (S,S)-2,3-Butanediol <=> NADH + H+ + (S)-Acetoin  (cytosol)

317. Digalactosylceramide galactohydrolase (rxn02822), EC 3.2.1.22
   H2O + Digalactosylceramide => Galactose + Cerebroside  (cytosol)

318. N-Acetylmuramoyl-Ala amidohydrolase (rxn02875), EC 3.5.1.28
   H2O + N-Acetylmuramoyl-Ala <=> L-Alanine + N-Acetyl-D-muramoate  (cytosol)

319. N-Acetylmuramoyl-Ala amidohydrolase (rxn14346), EC 3.5.1.28
   H2O + N-Acetylmuramoyl-Ala <=> L-Alanine + N-Acetylmuramate  (cytosol)

320. Trihexosylceramide N-acetylhexosaminohydrolase (rxn02922), EC 3.2.1.52
   H2O + Globoside => N-Acetyl-D-chondrosamine + Trihexosylceramide  (cytosol)

321. 3-Phospho-D-erythronate hydro-lyase (rxn02936), EC 4.2.1.11
   3-Phospho-D-erythronate <=> H2O + Phosphoenol-4-deoxy-3-tetrulosonate  (cytosol)

322. (S)-4-Amino-5-oxopentanoate:NADP+ 5-oxidoreductase (rxn02990), EC 1.2.1.41
   NADP + Phosphate + L-Glutamate1-semialdehyde <=> NADPH + L-Glutamyl 1-phosphate  (cytosol)

323. Glycoprotein-N-acetyl-D-glucosaminyl-phospho-D-mannose (rxn03036), EC 3.1.4.45
   H2O + Glycoprotein N-acetyl-D-glucosaminyl-phospho-D-mannose => N-Acetyl-D-glucosamine + Glycoprotein phospho-D-mannose  (cytosol)

324. Glycodeoxycholate amidohydrolase (rxn03094), EC 3.5.1.24
   H2O + Glycodeoxycholate <=> Glycine + Deoxycholate  (cytosol)

325. aminopeptidase (pro-gly) (rxn08133), EC 3.4.11.2
   H2O + L-Prolinylglycine <=> Glycine + L-Proline  (cytosol)

326. thiazole phosphate synthesis (xylulose 5-phosphate), yeast-specific (rxn09631)
   Glycine + H+ + L-Cysteine + D-Xylulose5-phosphate + O-Acetyl-L-homoserine => 3 H2O + CO2 + NH3 + Pyruvate + Acetate + GABA + 4-Methyl-5--2-phosphoethyl-thiazole  (cytosol)

327. acetyl-phosphate ammonia:thioredoxin disulfide (rxn11676), EC 1.21.4.2
   Phosphate + Glycine + 2 H+ + trdrd => H2O + NH3 + Acetylphosphate + trdox  (cytosol)

328. proline oxidase (rxn13741), EC 1.5.1.2
   L-Proline + Ubiquinone-8 => H+ + 1-Pyrroline-5-carboxylate + Ubiquinol-8  (cytosol)

329. Taurodeoxycholate amidohydrolase (rxn03095), EC 3.5.1.24
   H2O + Taurodeoxycholate <=> Taurine + Deoxycholate  (cytosol)

330. 1-(1-Alkenyl)-sn-glycero-3-phosphocholine acylhydrolase (rxn03102), EC 3.1.1.5
   H2O + 1-Alkenylglycerophosphocholine => H+ + Glycerophosphocholine + Alkenate  (cytosol)

331. UDPgalactose:beta-D-galactosyl-1,4-N-acetyl-D-glucosamine (rxn03123), EC 2.4.1.87
   UDP-galactose + N-Acetyllactosamine <=> UDP + alpha-D-Galactosyl-1,3-beta-D-galactosyl-1,4-N-acetyl-D-glucosamine  (cytosol)

332. rxn03129, EC 1.3.99.-
   FADH2 + 3alpha,7alpha-Dihydroxy-5beta-cholest-24-enoyl-CoA => FAD + 3alpha,7alpha-Dihydroxy-5beta-cholestanoyl-CoA  (cytosol)

333. rxn03148, EC 1.3.99.-
   FADH2 + 3alpha,7alpha,12alpha-Trihydroxy-5beta-cholest-24-enoyl-CoA => FAD + 3alpha,7alpha,12alpha-Trihydroxy-5beta-cholestanoyl-CoA  (cytosol)

334. UDPgalactose:beta-D-galactosyl-beta-1,4-N-acetyl-D-glucosaminyl- (rxn03158), EC 2.4.1.87
   UDP-galactose + beta-D-Galactosyl-beta-1,4-N-acetyl-D-glucosaminylglycopeptide <=> UDP + alpha-D-Galactosyl-1,3-D-galactosylbeta-1,4-N-acetyglucosaminyl- glycopeptide  (cytosol)

335. ATP:L-methione S-adenosyltransferase (rxn03264), EC 2.5.1.6
   H2O + ATP + Selenomethionine <=> Phosphate + PPi + Se-Adenosylselenomethionine  (cytosol)

336. dTDP-6-deoxy-L-mannose:NADP+ 4-oxidoreductase (rxn03269), EC 1.1.1.133
   NADPH + H+ + GDP-4-oxo-L-rhamnose => NADP + GDP-L-rhamnose  (cytosol)

337. rxn03282, EC 1.1.1.1
   NAD + 5beta-Cholestane-3alpha,7alpha,26-triol <=> NADH + H+ + 3alpha,7alpha-Dihydroxy-5beta-cholestan-26-al  (cytosol)

338. Se-Adenosylselenohomocysteine hydrolase (rxn03378), EC 3.3.1.1
   H2O + Se-Adenosylselenohomocysteine <=> Adenosine + Selenohomocysteine  (cytosol)

339. Undecaprenyl-diphospho-N-acetylmuramoyl-(N-acetylglucosamine)- (rxn03409), EC 6.3.1.2
   ATP + NH3 + Undecaprenyl-diphospho-N-acetylmuramoyl--N-acetylglucosamine-L-ala-D-glu-meso-2-6-diaminopimeloyl-D-ala-D-ala => ADP + Phosphate + H+ + Undecaprenyl-diphospho-N-acetylmuramoyl-(N-acetylglucosamine)-L-alanyl-D-glutaminyl-meso-2,6-diaminopimeloyl-D-alanyl-D-alanine  (cytosol)

340. Gal-beta1->3GalNAc-beta1->4Gal-beta1->4Glc-beta1->1'Cer (rxn03462), EC 3.2.1.23
   H2O + GA1 => Galactose + GA2  (cytosol)

341. beta-D-Galactosyl-1,4-beta-D-glucosylceramide (rxn02495), EC 3.2.1.52
   H2O + GA2 => N-Acetyl-D-chondrosamine + LacCer  (cytosol)

342. Acylneuraminyl hydrolase (rxn03465), EC 3.2.1.18
   H2O + GQ1 => Neu5Ac + GT1b  (cytosol)

343. rxn03467, EC 3.2.1.18
   H2O + GT1b => Neu5Ac + GD1b  (cytosol)

344. Mercaptoethanol:cyanide sulfurtransferase (rxn03524), EC 2.8.1.2
   HCN + Thioglycol <=> H+ + Ethanol + Thiocyanate  (cytosol)

345. rxn03548, EC 1.1.1.1
   trans-3-Chloro-2-propene-1-ol => 2 H+ + 3-Chloroallyl aldehyde  (cytosol)

346. rxn03549, EC 1.1.1.1
   cis-3-Chloro-2-propene-1-ol => 2 H+ + 3-Chloroallyl aldehyde  (cytosol)

347. trans-hexaprenyltranstransferase (rxn03891), EC 2.5.1.30
   Isopentenyldiphosphate + all-trans-Hexaprenyl diphosphate => PPi + all-trans-Heptaprenyl diphosphate  (cytosol)

348. nitric oxide, NAD(P)H2:oxygen oxidoreductase (rxn03990), EC 1.14.12.17
   NADH + 2 O2 + 2 NO => NAD + H+ + 2 Nitrate  (cytosol)

349. nitric oxide, NADPH2:oxygen oxidoreductase (rxn03991), EC 1.14.12.17
   NADPH + 2 O2 + 2 NO => NADP + H+ + 2 Nitrate  (cytosol)

350. L-serine:NADP+ 3-oxidoreductase (rxn04137), EC 1.1.1.276
   NADPH + H+ + 2-Aminomalonate semialdehyde => NADP + L-Serine  (cytosol)

351. Phosphatidylserine syntase (Ecoli) (rxn10111), EC 2.7.8.8
   L-Serine + CDP-diacylglycerol => CMP + phosphatidylserine (Ecoli)  (cytosol)

352. Phosphatidylserine decarboxylase (Ecoli) (rxn10110), EC 4.1.1.65
   H+ + phosphatidylserine (Ecoli) => CO2 + Phosphatidylethanolamine (Ecoli)  (cytosol)

353. L-iditol:NAD+ 2-oxidoreductase (rxn04943), EC 1.1.1.14
   NADH + H+ + L-Sorbose => NAD + L-Iditol  (cytosol)

354. L-aspartate:NAD+ oxidoreductase (deaminating) (rxn04952), EC 1.4.1.21
   NADH + NH3 + Oxaloacetate + H+ => H2O + NAD + L-Aspartate  (cytosol)

355. L-aspartate:NADP+ oxidoreductase (deaminating) (rxn04953), EC 1.4.1.21
   NADPH + NH3 + Oxaloacetate + H+ => H2O + NADP + L-Aspartate  (cytosol)

356. CoA:NADP+ oxidoreductase (rxn04960), EC 1.8.1.14
   NADPH + H+ + CoA-disulfide => NADP + 2 CoA  (cytosol)

357. di-trans,poly-cis-decaprenyl-diphosphate:isopentenyl-diphosphate (rxn05030), EC 2.5.1.31
   Isopentenyldiphosphate + all trans Decaprenyl diphosphate => PPi + Bactoprenyl diphosphate  (cytosol)

358. murein polymerizing transglycosylase 2 (three linked units) (rxn08958)
   Undecaprenyl-diphospho-N-acetylmuramoyl--N-acetylglucosamine-L-ala-D-glu-meso-2-6-diaminopimeloyl-D-ala-D-ala + two linked disacharide pentapeptide murein units (uncrosslinked, middle of chain) <=> Bactoprenyl diphosphate + three linked disacharide pentapeptide murein units (uncrosslinked, middle of chain)  (cytosol)

359. murein crosslinking transpeptidase 1A:(A2pm->D-ala) (periplasm) (rxn08889)
   three linked disacharide pentapeptide murein units (uncrosslinked, middle of chain) <=> 2 D-Alanine + three disacharide linked murein units (pentapeptide crosslinked tetrapeptide (A2pm->D-ala) tetrapeptide corsslinked tetrapeptide (A2pm->D-ala)) (middle of chain)  (cytosol)

360. murein D,D-carboxypeptidase (murein5px4p) (periplasm) (rxn08890), EC 3.4.16.4
   H2O + two disacharide linked murein units, pentapeptide crosslinked tetrapeptide (A2pm->D-ala) (middle of chain) <=> D-Alanine + two disacharide linked murein units, tetrapeptide corsslinked tetrapeptide (A2pm->D-ala) (middle of chain)  (cytosol)

361. murein D,D-carboxypeptidase (murein5px4px4p) (periplasm) (rxn08891), EC 3.4.16.4
   H2O + three disacharide linked murein units (pentapeptide crosslinked tetrapeptide (A2pm->D-ala) tetrapeptide corsslinked tetrapeptide (A2pm->D-ala)) (middle of chain) <=> D-Alanine + three disacharide linked murein units (tetrapeptide crosslinked tetrapeptide (A2pm->D-ala) & tetrapeptide corsslinked tetrapeptide (A2pm->D-ala)) (middle of chain)  (cytosol)

362. murein D,D-carboxypeptidase (murein5p5p) (periplasm) (rxn08892), EC 3.4.16.4
   H2O + two linked disacharide pentapeptide murein units (uncrosslinked, middle of chain) <=> D-Alanine + two linked disacharide pentapeptide and tetrapeptide murein units (uncrosslinked, middle of chain)  (cytosol)

363. murein D,D-carboxypeptidase (murein5p4p) (periplasm) (rxn08893), EC 3.4.16.4
   H2O + two linked disacharide pentapeptide and tetrapeptide murein units (uncrosslinked, middle of chain) <=> D-Alanine + two linked disacharide tetrapeptide murein units (uncrosslinked, middle of chain)  (cytosol)

364. murein D,D-carboxypeptidase (murein5p3p) (periplasm) (rxn08894), EC 3.4.16.4
   H2O + two linked disacharide pentapeptide and tripeptide murein units (uncrosslinked, middle of chain) <=> D-Alanine + two linked disacharide tetrapeptide and tripeptide murein units (uncrosslinked, middle of chain)  (cytosol)

365. murein L,D-carboxypeptidase (murein4p4p) (periplasm) (rxn08927), EC 3.4.17.13
   H2O + two linked disacharide tetrapeptide murein units (uncrosslinked, middle of chain) <=> D-Alanine + two linked disacharide tetrapeptide and tripeptide murein units (uncrosslinked, middle of chain)  (cytosol)

366. murein L,D-carboxypeptidase (murein4p3p) (periplasm) (rxn08929), EC 3.4.17.13
   H2O + two linked disacharide tetrapeptide and tripeptide murein units (uncrosslinked, middle of chain) <=> D-Alanine + two linked disacharide tripeptide murein units (uncrosslinked, middle of chain)  (cytosol)

367. D-alanine-poly(phosphoribitol) ligase (rxn10191), EC 6.1.1.13
   45 ATP + 45 D-Alanine + Prenol-45n teichoic acid => 45 PPi + 45 AMP + Prenol-45n teichoic acid-alanine substituted  (cytosol)

368. Teichoic acid (D-alanine substituted) export (rxn10196), EC 3.6.3.40
   Prenol-45n teichoic acid-alanine substituted + Peptidoglycan polymer (n-1 subunits) => Undecaprenylphosphate + glycerol teichoic acid (n=45), linked, D-ala substituted  (cytosol)

369. murein D,D-endopeptidase (murein5px4p) (periplasm) (rxn08897)
   H2O + two disacharide linked murein units, pentapeptide crosslinked tetrapeptide (A2pm->D-ala) (middle of chain) <=> two linked disacharide pentapeptide and tetrapeptide murein units (uncrosslinked, middle of chain)  (cytosol)

370. 5'-ribonucleotide phosphohydrolase (rxn05050), EC 3.1.3.5
   H2O + 5'-Ribonucleotide => Phosphate + H+ + Ribonucleoside  (cytosol)

371. cysteine synthase (Thiosulfate) (rxn05733), EC 4.2.99.8, 2.5.1.47, 2.5.1.49
   H2S2O3 + O-Acetyl-L-serine + trdrd => Acetate + Sulfite + L-Cysteine + trdox  (cytosol)

372. O-Succinyl-L-homoserine succinate-lyase (adding cysteine) (rxn01816), EC 2.5.1.48, 4.2.99.9
   Succinate + Cystathionine <=> L-Cysteine + O-Succinyl-L-homoserine  (cytosol)

373. Chloride:hydrogen-peroxide oxidoreductase (rxn05762), EC 1.11.1.10
   H2O2 + 2 Cl- + 2 RH <=> 2 H2O + 2 RCl  (cytosol)

374. chloride:hydrogen-peroxide oxidoreductase (rxn13963), EC 1.11.1.10
   H2O2 + Cl- + RH <=> 2 H2O + RCl  (cytosol)

375. Dinucleotide nucleotidohydrolase (rxn05763), EC 3.6.1.9
   H2O + Dinucleotide => 2 Mononucleotide  (cytosol)

376. Acyl-CoA hydrolase (rxn05824), EC 3.1.2.18, 3.1.2.19, 3.1.2.20
   H2O + Acyl-CoA => CoA + Carboxylic acid + H+  (cytosol)

377. Acyl phosphate phosphohydrolase (rxn05854), EC 3.6.1.7
   H2O + Acyl phosphate => Phosphate + Carboxylic acid + 2 H+  (cytosol)

378. Secondary_alcohol:NAD+ oxidoreductase (rxn05872), EC 1.1.1.1
   NADH + H+ + Ketone => NAD + Secondary alcohol  (cytosol)

379. primary_alcohol:NADP+ oxidoreductase (rxn05873), EC 1.1.1.2, 1.1.1.71
   NADPH + H+ + RCHO => NADP + 1-Alcohol  (cytosol)

380. Orthophosphoric-monoester phosphohydrolase (alkaline optimum) (rxn05874), EC 3.1.3.1, 3.1.3.2
   H2O + Phosphate monoester => Phosphate + Alcohol + H+  (cytosol)

381. Dethiobiotin:sulfur sulfurtransferase (rxn05927), EC 2.8.1.6
   2 S-Adenosyl-L-methionine + S + Dethiobiotin => 2 L-Methionine + BIOT + 2 5'-Deoxyadenosine  (cytosol)

382. L-Histidinal:NAD+ oxidoreductase (rxn05934), EC 1.1.1.23
   2 NADH + H+ + L-Histidine => H2O + 2 NAD + L-Histidinal  (cytosol)

383. 2-Lysophosphatidylcholine acylhydrolase (rxn05962), EC 3.1.1.5
   2 H2O + Lecithin => 2 Carboxylic acid + 2 H+ + Glycerophosphocholine  (cytosol)

384. (S)-2-Hydroxy-acid:oxygen 2-oxidoreductase (rxn05979), EC 1.1.3.15
   O2 + (S)-2-Hydroxyacid => H2O2 + 2-Oxo acid  (cytosol)

385. rxn05778, EC 1.4.1.1, 1.4.1.2, 1.4.1.3, 1.4.1.4, 1.4.1.5, 1.4.1.7, 1.4.1.8, 1.4.1.9, 1.4.1.10, 1.4.1.12, 1.4.1.15, 1.4.1.19, 1.4.1.20
   NADH + NH3 + 2-Oxo acid => H2O + NAD + alpha-Amino acid  (cytosol)

386. rxn05779, EC 1.4.1.1, 1.4.1.2, 1.4.1.3, 1.4.1.4, 1.4.1.5, 1.4.1.7, 1.4.1.8, 1.4.1.9, 1.4.1.10, 1.4.1.12, 1.4.1.15, 1.4.1.19, 1.4.1.20
   NADPH + NH3 + 2-Oxo acid => H2O + NADP + alpha-Amino acid  (cytosol)

387. triacylglycerol acylhydrolase (rxn05990), EC 3.1.1.3, 3.1.1.34, 3.1.1.79
   H2O + Triglyceride => Carboxylic acid + H+ + 1,2-Diacyl-sn-glycerol  (cytosol)

388. 1,2-Diacyl-sn-glycerol acylhydrolase (rxn06218), EC 3.1.1.3
   H2O + 1,2-Diacyl-sn-glycerol => Carboxylic acid + H+ + 2-Glyceride  (cytosol)

389. acyl-[acyl-carrier-protein]:NAD+ oxidoreductase (rxn05994), EC 1.3.1.9
   NADH + H+ + trans-2,3-Dehydroacyl-[acyl-carrier protein] => NAD + Acyl-[acyl-carrier protein]  (cytosol)

390. Acyl-[acyl-carrier protein]:NADP+ oxidoreductase (A-specific) (rxn05995), EC 1.3.1.10, 1.3.1.39
   NADPH + H+ + trans-2,3-Dehydroacyl-[acyl-carrier protein] => NADP + Acyl-[acyl-carrier protein]  (cytosol)

391. NADH:ubiquinone oxidoreductase (rxn06108), EC 1.6.5.3
   NADH + H+ + Q => NAD + QH2  (cytosol)

392. ATP:protein-L-histidine N(pi)-phosphotransferase (rxn06197), EC 2.7.13.1
   ADP + H+ + Protein N-pros-phosphohistidine => ATP + Protein histidine  (cytosol)